Toluene degradation in an organism or community that the file does not name
Subsystem of 1496.2021.PATRIC.KEGGprot.bhi (csbl/cdifficile_diet_interactions), a genome-scale metabolic model of an organism or community that the file does not name. It holds 7 reactions and 4 genes.
The model file names no subsystems; reactions are grouped by the subsystem or pathway that their identifiers have in BiGG, VMH, KEGG or MetaCyc, so a group may be only a fragment of its pathway.
Gene identifiers with a prefix, such as marj:MARI_05380, appear to be sequence matches in KEGG and can belong to other species.

reaction | equation | compartment | EC | gene rule | PMID
Toluene,NADPH:oxogen oxidoreductase (2-hydroxylating) | Toluol + NADPH + O2 + H+ → o-Cresol + H2O + NADP | cytosol | 1.14.13.7 | marj:MARI_05380 | -
o-Cresol,NADPH:oxogen oxidoreductase (2-hydroxylating) | NADPH + O2 + H+ + o-Cresol → 3-Methylcatechol + H2O + NADP | cytosol | 1.14.13.7 | marj:MARI_05380 | -
Dienelactone Hydrolase | 2-Chloro-5-methyl-cis-dienelactone + H2O ⇌ 2-Chloro-5-methylmaleylacetate + H+ | cytosol | 3.1.1.45 | pla:Plav_2252 or mgy:MGMSRv2__3679 | -
Dienelactone Hydrolase | 3-Chloro-2-methylmaleylacetate + H+ → 3-Chloro-2-methyldienelactone + H2O | cytosol | 3.1.1.45 | pla:Plav_2252 or mgy:MGMSRv2__3679 | -
4-Methylmuconolactone lyase (decyclizing) | 4-Methylmuconolactone → H+ + 3-Methyl-cis,cis-muconate | cytosol | 5.5.1.1, 5.5.1.7 | bkw:BkAM31D_16425 | -
muconate cycloisomerase | 3-Methyl-cis,cis-muconate + H+ ⇌ 3-Methylmuconolactone | cytosol | 5.5.1.1 | bkw:BkAM31D_16425 | -
4-hydroxybenzaldehyde:NAD+ oxidoreductase | p-Hydroxybenzaldehyde + H2O + NAD ⇌ NADH + 2 H+ + 4-Hydroxybenzoate | cytosol | 1.2.1.28, 1.2.1.64 | - | -